Btheta_base (Unsaif/metabolic_modelling_advancements): Transport, Inner Membrane
Organism: an organism or community that the file does not name
117 reactions and 38 genes.
The model file names no subsystems; reactions are grouped by the subsystem or pathway that their identifiers have in BiGG, VMH, KEGG or MetaCyc, so a group may be only a fragment of its pathway.

1. 1,2 diacylglycerol transport via flipping (periplasm to cytoplasm, n-C12:0)
   1,2-Diacyl-sn-glycerol (didodecanoyl, n-C12:0) [periplasm] → 1,2-Diacyl-sn-glycerol (didodecanoyl, n-C12:0) [cytosol]

2. 1,2 diacylglycerol transport via flipping (periplasm to cytoplasm, n-C14:0)
   1,2-Diacyl-sn-glycerol (ditetradecanoyl, n-C14:0) [periplasm] → 1,2-Diacyl-sn-glycerol (ditetradecanoyl, n-C14:0) [cytosol]

3. 1,2 diacylglycerol transport via flipping (periplasm to cytoplasm, n-C14:1)
   1,2-Diacyl-sn-glycerol (ditetradec-7-enoyl, n-C14:1) [periplasm] → 1,2-Diacyl-sn-glycerol (ditetradec-7-enoyl, n-C14:1) [cytosol]

4. 1,2 diacylglycerol transport via flipping (periplasm to cytoplasm, n-C16:1)
   1,2-Diacyl-sn-glycerol (dihexadec-9-enoyl, n-C16:1) [periplasm] → 1,2-Diacyl-sn-glycerol (dihexadec-9-enoyl, n-C16:1) [cytosol]

5. 1,2 diacylglycerol transport via flipping (periplasm to cytoplasm, n-C18:0)
   1,2-Diacyl-sn-glycerol (dioctadecanoyl, n-C18:0) [periplasm] → 1,2-Diacyl-sn-glycerol (dioctadecanoyl, n-C18:0) [cytosol]

6. 1,2 diacylglycerol transport via flipping (periplasm to cytoplasm, n-C18:1)
   1,2-Diacyl-sn-glycerol (dioctadec-11-enoyl, n-C18:1) [periplasm] → 1,2-Diacyl-sn-glycerol (dioctadec-11-enoyl, n-C18:1) [cytosol]

7. 1,4-alpha-D-glucan transport via ABC system (periplasm)
   ATP [cytosol] + H2O [cytosol] + 1,4-alpha-D-glucan [periplasm] → 1,4-alpha-D-glucan [cytosol] + ADP [cytosol] + H+ [cytosol] + Phosphate [cytosol]

8. 2-Acyl-sn-glycero-3-phosphoethanolamine (n-C14:1) transporter via facilitated diffusion (periplasm)
   2-Acyl-sn-glycero-3-phosphoethanolamine (n-C14:1) [periplasm] → 2-Acyl-sn-glycero-3-phosphoethanolamine (n-C14:1) [cytosol]

9. 2-Acyl-sn-glycero-3-phosphoethanolamine (n-C18:0) transporter via facilitated diffusion (periplasm)
   2-Acyl-sn-glycero-3-phosphoethanolamine (n-C18:0) [periplasm] → 2-Acyl-sn-glycero-3-phosphoethanolamine (n-C18:0) [cytosol]

10. 2-Acyl-sn-glycero-3-phosphoglycerol (n-C12:0) transporter via facilitated diffusion (periplasm)
   2-Acyl-sn-glycero-3-phosphoglycerol (n-C12:0) [periplasm] → 2-Acyl-sn-glycero-3-phosphoglycerol (n-C12:0) [cytosol]

11. 2-Acyl-sn-glycero-3-phosphoglycerol (n-C14:0) transporter via facilitated diffusion (periplasm)
   2-Acyl-sn-glycero-3-phosphoglycerol (n-C14:0) [periplasm] → 2-Acyl-sn-glycero-3-phosphoglycerol (n-C14:0) [cytosol]

12. 2-Acyl-sn-glycero-3-phosphoglycerol (n-C14:1) transporter via facilitated diffusion (periplasm)
   2-Acyl-sn-glycero-3-phosphoglycerol (n-C14:1) [periplasm] → 2-Acyl-sn-glycero-3-phosphoglycerol (n-C14:1) [cytosol]

13. 2-Acyl-sn-glycero-3-phosphoglycerol (n-C16:0) transporter via facilitated diffusion (periplasm)
   2-Acyl-sn-glycero-3-phosphoglycerol (n-C16:0) [periplasm] → 2-Acyl-sn-glycero-3-phosphoglycerol (n-C16:0) [cytosol]

14. 2-Acyl-sn-glycero-3-phosphoglycerol (n-C16:1) transporter via facilitated diffusion (periplasm)
   2-Acyl-sn-glycero-3-phosphoglycerol (n-C16:1) [periplasm] → 2-Acyl-sn-glycero-3-phosphoglycerol (n-C16:1) [cytosol]

15. 2-Acyl-sn-glycero-3-phosphoglycerol (n-C18:1) transporter via facilitated diffusion (periplasm)
   2-Acyl-sn-glycero-3-phosphoglycerol (n-C18:1) [periplasm] → 2-Acyl-sn-glycero-3-phosphoglycerol (n-C18:1) [cytosol]

16. 4 hydroxyphenylacetate transport in via proton symport periplasm
   H+ [periplasm] + 4-Hydroxyphenylacetate [periplasm] → H+ [cytosol] + 4-Hydroxyphenylacetate [cytosol]
   Genes: NP_811016.1

17. Acetate reversible transport via proton symport (periplasm)
   Acetate [periplasm] + H+ [periplasm] ⇌ Acetate [cytosol] + H+ [cytosol]

18. Adenine transport via proton symport (reversible) (periplasm)
   Adenine [periplasm] + H+ [periplasm] ⇌ Adenine [cytosol] + H+ [cytosol]
   Genes: NP_813384.1

19. Adenosine transport in via proton symport (periplasm)
   Adenosine [periplasm] + H+ [periplasm] ⇌ Adenosine [cytosol] + H+ [cytosol]
   Genes: NP_813241.1

20. D-alanyl-D-alanine (DalaDala) transport via ABC system (periplasm)
   ATP [cytosol] + H2O [cytosol] + D-Alanyl-D-alanine [periplasm] → ADP [cytosol] + D-Alanyl-D-alanine [cytosol] + H+ [cytosol] + Phosphate [cytosol]

21. L-arabinose transport via proton antiport (periplasm)
   L-Arabinose [cytosol] + H+ [periplasm] → H+ [cytosol] + L-Arabinose [periplasm]
   Genes: NP_812025.1

22. Arginine/agmatine antiport (periplasm)
   Agmatine [cytosol] + L-Arginine [periplasm] ⇌ L-Arginine [cytosol] + Agmatine [periplasm]

23. Arsenite efflux via ATP hydrolysis (periplasm), EC 3.6.3.16
   Arsenite [cytosol] + ATP [cytosol] + H2O [cytosol] → ADP [cytosol] + H+ [cytosol] + Phosphate [cytosol] + Arsenite [periplasm]

24. Arsenate reversible transport via symport (periplasm)
   H+ [periplasm] + Arsenate [periplasm] ⇌ Arsenate [cytosol] + H+ [cytosol]
   Genes: NP_813548.1

25. L-asparate transport via proton symport (3 H) (periplasm)
   L-Aspartate [periplasm] + 3 H+ [periplasm] → L-Aspartate [cytosol] + 3 H+ [cytosol]
   Genes: NP_811668.1

26. Butyrate transport via proton symport, reversible (periplasm)
   Butyrate (n-C4:0) [periplasm] + H+ [periplasm] ⇌ Butyrate (n-C4:0) [cytosol] + H+ [cytosol]

27. Cadmium (Cd+2) transport out via proton antiport (periplasm)
   Cadmium [cytosol] + H+ [periplasm] + Potassium [periplasm] → H+ [cytosol] + Potassium [cytosol] + Cadmium [periplasm]
   Genes: NP_809591.1 and NP_809592.1 and NP_810054.1 and NP_812880.1

28. CO2 transporter via diffusion (periplasm)
   CO2 [periplasm] ⇌ CO2 [cytosol]
   Genes: none (spontaneous)

29. Cobalt transport out via proton antiporter (periplasm)
   Co2+ [cytosol] + H+ [periplasm] + Potassium [periplasm] → H+ [cytosol] + Potassium [cytosol] + Co2+ [periplasm]
   Genes: NP_809591.1 and NP_809592.1 and NP_810054.1 and NP_812880.1

30. Cytidine transport in via proton symport (periplasm)
   Cytidine [periplasm] + H+ [periplasm] ⇌ Cytidine [cytosol] + H+ [cytosol]
   Genes: NP_813241.1

31. Deoxyadenosine transport in via proton symport (periplasm)
   Deoxyadenosine [periplasm] + H+ [periplasm] → Deoxyadenosine [cytosol] + H+ [cytosol]
   Genes: NP_813241.1

32. D-alanine transport in via proton symport (periplasm)
   D-Alanine [periplasm] + H+ [periplasm] → D-Alanine [cytosol] + H+ [cytosol]

33. D-arabinose transport via proton antiport (periplasm)
   H+ [periplasm] + D Arabinose [cytosol] → H+ [cytosol] + D Arabinose [periplasm]
   Genes: NP_812025.1 or NP_812524.1

34. Deoxycytidine transport in via proton symport (periplasm)
   Deoxycytidine [periplasm] + H+ [periplasm] → Deoxycytidine [cytosol] + H+ [cytosol]
   Genes: NP_813241.1

35. Deoxyguanosine transport in via proton symport (periplasm)
   Deoxyguanosine [periplasm] + H+ [periplasm] → Deoxyguanosine [cytosol] + H+ [cytosol]
   Genes: NP_813241.1

36. Deoxyinosine transport in via proton symport (periplasm)
   Deoxyinosine [periplasm] + H+ [periplasm] → Deoxyinosine [cytosol] + H+ [cytosol]
   Genes: NP_813241.1

37. Deoxyuridine transport in via proton symport (periplasm)
   Deoxyuridine [periplasm] + H+ [periplasm] → Deoxyuridine [cytosol] + H+ [cytosol]
   Genes: NP_813241.1

38. Ethanol reversible transport via diffusion (periplasm)
   Ethanol [periplasm] ⇌ Ethanol [cytosol]
   Genes: none (spontaneous)

39. Fatty-acid--CoA ligase (isovalerate transport via vectoral Co-A coupling)
   ATP [cytosol] + CoA [cytosol] + H+ [periplasm] + 3-Methylbutanoic acid [periplasm] → AMP [cytosol] + H+ [cytosol] + Diphosphate [cytosol] + Isovaleryl-CoA [cytosol]

40. Iron(II) transport out via antiport (periplasm)
   Fe2+ [cytosol] + H+ [periplasm] + Potassium [periplasm] → H+ [cytosol] + Potassium [cytosol] + Fe2+ [periplasm]
   Genes: NP_809591.1 and NP_809592.1 and NP_810054.1 and NP_812880.1

41. Enterochelin transport2 via ABC system periplasm
   ATP [cytosol] + Enterochelin [cytosol] + H2O [cytosol] → ADP [cytosol] + H+ [cytosol] + Phosphate [cytosol] + Enterochelin [periplasm]
   Genes: NP_808986.1

42. Formate transport via diffusion (cytoplasm to periplasm)
   Formate [cytosol] → Formate [periplasm]

43. L-fucose transport via proton symport (periplasm)
   L-Fucose [periplasm] + H+ [periplasm] ⇌ L-Fucose [cytosol] + H+ [cytosol]
   Genes: NP_812527.1

44. Fumarate transport via proton symport (3 H) (periplasm)
   Fumarate [periplasm] + 3 H+ [periplasm] → Fumarate [cytosol] + 3 H+ [cytosol]
   Genes: NP_811668.1

45. Succinate:fumarate antiporter (periplasm)
   Succinate [cytosol] + Fumarate [periplasm] ⇌ Fumarate [cytosol] + Succinate [periplasm]
   Genes: NP_811668.1

46. Succintate transport via proton symport (3 H) (periplasm)
   3 H+ [periplasm] + Succinate [periplasm] → 3 H+ [cytosol] + Succinate [cytosol]
   Genes: NP_811668.1

47. Succinate transport out via proton antiport (periplasm)
   Succinate [cytosol] + H+ [periplasm] → H+ [cytosol] + Succinate [periplasm]

48. D-galacturonate transport via proton symport, reversible (periplasm)
   D-Galacturonate [periplasm] + H+ [periplasm] ⇌ D-Galacturonate [cytosol] + H+ [cytosol]
   Genes: NP_813016.1

49. D-glucuronate transport via proton symport, reversible (periplasm)
   D-Glucuronate [periplasm] + H+ [periplasm] ⇌ D-Glucuronate [cytosol] + H+ [cytosol]
   Genes: NP_813016.1

50. Glycerol transport via channel (periplasm)
   Glycerol [cytosol] ⇌ Glycerol [periplasm]
   Genes: none (spontaneous)

51. Guanosine transport in via proton symport (periplasm)
   Guanosine [periplasm] + H+ [periplasm] → Guanosine [cytosol] + H+ [cytosol]
   Genes: NP_813241.1

52. Guanine transport in via proton symport (periplasm)
   Guanine [periplasm] + H+ [periplasm] → Guanine [cytosol] + H+ [cytosol]
   Genes: NP_813384.1

53. H2O transport via diffusion (periplasm)
   H2O [periplasm] ⇌ H2O [cytosol]
   Genes: NP_813629.1 (can also be spontaneous)

54. Hydrogen transport diffusion (periplasm)
   H2 [periplasm] ⇌ H2 [cytosol]
   Genes: none (spontaneous)

55. Hexanoate transport via proton symport, reversible (periplasm)
   H+ [periplasm] + Hexanoate (n-C6:0) [periplasm] ⇌ H+ [cytosol] + Hexanoate (n-C6:0) [cytosol]

56. Na+/myo-inositol symporter (periplasm)
   Myo-Inositol [periplasm] + Sodium [periplasm] → Myo-Inositol [cytosol] + Sodium [cytosol]
   Genes: NP_809254.1 or NP_809268.1

57. Inosine transport in via proton symport (periplasm)
   H+ [periplasm] + Inosine [periplasm] ⇌ H+ [cytosol] + Inosine [cytosol]
   Genes: NP_813241.1

58. KDO(2)-lipid IV A transport via ABC system (periplasm)
   ATP [cytosol] + H2O [cytosol] + KDO(2)-lipid IV(A) [cytosol] → ADP [cytosol] + H+ [cytosol] + Phosphate [cytosol] + KDO(2)-lipid IV(A) [periplasm]
   Genes: NP_812298.1 or NP_813199.1

59. L-alanyl-D-glutamate transport in via proton symport (periplasm)
   L-alanine-D-glutamate [periplasm] + H+ [periplasm] → L-alanine-D-glutamate [cytosol] + H+ [cytosol]
   Genes: NP_809493.1 or NP_809734.1 or NP_813296.1

60. L-alanyl-L-glutamate transport in via proton symport (periplasm)
   L-alanine-L-glutamate [periplasm] + H+ [periplasm] → L-alanine-L-glutamate [cytosol] + H+ [cytosol]
   Genes: NP_809493.1 or NP_809734.1 or NP_813296.1

61. Lactose transport via proton aniport (periplasm)
   Lactose [cytosol] + H+ [periplasm] → H+ [cytosol] + Lactose [periplasm]
   Genes: NP_812025.1

62. L-Lyxose transport via proton symport (periplasm)
   H+ [periplasm] + L-Lyxose [periplasm] → H+ [cytosol] + L-Lyxose [cytosol]
   Genes: NP_812676.1

63. Malate transport via proton symport (3 H) (periplasm)
   3 H+ [periplasm] + L-Malate [periplasm] → 3 H+ [cytosol] + L-Malate [cytosol]
   Genes: NP_811668.1

64. Methanol reversible transport via diffusion (periplasm)
   Methanol [periplasm] ⇌ Methanol [cytosol]
   Genes: none (spontaneous)

65. Methanesulfonate transport via ABC system (periplasm)
   ATP [cytosol] + H2O [cytosol] + Methanesulfonate [periplasm] → ADP [cytosol] + H+ [cytosol] + Methanesulfonate [cytosol] + Phosphate [cytosol]

66. Nickel transport out via antiport (periplasm)
   Nickel [cytosol] + H+ [periplasm] + Potassium [periplasm] → H+ [cytosol] + Potassium [cytosol] + Nickel [periplasm]
   Genes: NP_809591.1 and NP_809592.1 and NP_810054.1 and NP_812880.1

67. Nitrate transport in via proton symport (periplasm)
   H+ [periplasm] + Nitrate [periplasm] → H+ [cytosol] + Nitrate [cytosol]

68. Phosphatidate transport via ABC system (n-C12:0, periplasm)
   ATP [cytosol] + H2O [cytosol] + 1,2-didodecanoyl-sn-glycerol 3-phosphate [cytosol] → ADP [cytosol] + H+ [cytosol] + Phosphate [cytosol] + 1,2-didodecanoyl-sn-glycerol 3-phosphate [periplasm]
   Genes: NP_812298.1 or NP_813199.1

69. Phosphatidate transport via ABC system (n-C14:0, periplasm)
   ATP [cytosol] + H2O [cytosol] + 1,2-ditetradecanoyl-sn-glycerol 3-phosphate [cytosol] → ADP [cytosol] + H+ [cytosol] + Phosphate [cytosol] + 1,2-ditetradecanoyl-sn-glycerol 3-phosphate [periplasm]
   Genes: NP_812298.1 or NP_813199.1

70. Phosphatidate transport via ABC system (n-C16:1, periplasm)
   ATP [cytosol] + H2O [cytosol] + 1,2-dihexadec-9-enoyl-sn-glycerol 3-phosphate [cytosol] → ADP [cytosol] + H+ [cytosol] + Phosphate [cytosol] + 1,2-dihexadec-9-enoyl-sn-glycerol 3-phosphate [periplasm]
   Genes: NP_812298.1 or NP_813199.1

71. Phosphatidate transport via ABC system (n-C18:1, periplasm)
   ATP [cytosol] + H2O [cytosol] + 1,2-dioctadec-11-enoyl-sn-glycerol 3-phosphate [cytosol] → ADP [cytosol] + H+ [cytosol] + Phosphate [cytosol] + 1,2-dioctadec-11-enoyl-sn-glycerol 3-phosphate [periplasm]
   Genes: NP_812298.1 or NP_813199.1

72. Phenylacetic acid transport via sodium symport MSF
   Sodium [periplasm] + Phenylacetic acid [periplasm] ⇌ Sodium [cytosol] + Phenylacetic acid [cytosol]

73. Phosphatidylethanolamine transport via ABC system (n-C12:0, periplasm)
   ATP [cytosol] + H2O [cytosol] + Phosphatidylethanolamine (didodecanoyl, n-C12:0) [cytosol] → ADP [cytosol] + H+ [cytosol] + Phosphate [cytosol] + Phosphatidylethanolamine (didodecanoyl, n-C12:0) [periplasm]
   Genes: NP_810219.1 or NP_812298.1 or NP_813199.1

74. Phosphatidylethanolamine transport via ABC system (n-C14:0, periplasm)
   ATP [cytosol] + H2O [cytosol] + Phosphatidylethanolamine (ditetradecanoyl, n-C14:0) [cytosol] → ADP [cytosol] + H+ [cytosol] + Phosphate [cytosol] + Phosphatidylethanolamine (ditetradecanoyl, n-C14:0) [periplasm]
   Genes: NP_812298.1 or NP_813199.1

75. Phosphatidylethanolamine transport via ABC system (n-C14:1, periplasm)
   ATP [cytosol] + H2O [cytosol] + Phosphatidylethanolamine (ditetradec-7-enoyl, n-C14:1) [cytosol] → ADP [cytosol] + H+ [cytosol] + Phosphate [cytosol] + Phosphatidylethanolamine (ditetradec-7-enoyl, n-C14:1) [periplasm]
   Genes: NP_812298.1 or NP_813199.1

76. Phosphatidylethanolamine transport via ABC system (n-C16:0, periplasm)
   ATP [cytosol] + H2O [cytosol] + Phosphatidylethanolamine (dihexadecanoyl, n-C16:0) [cytosol] → ADP [cytosol] + H+ [cytosol] + Phosphate [cytosol] + Phosphatidylethanolamine (dihexadecanoyl, n-C16:0) [periplasm]
   Genes: NP_810219.1 or NP_812298.1 or NP_813199.1

77. Phosphatidylethanolamine transport via ABC system (n-C16:1, periplasm)
   ATP [cytosol] + H2O [cytosol] + Phosphatidylethanolamine (dihexadec-9enoyl, n-C16:1) [cytosol] → ADP [cytosol] + H+ [cytosol] + Phosphate [cytosol] + Phosphatidylethanolamine (dihexadec-9enoyl, n-C16:1) [periplasm]
   Genes: NP_810219.1 or NP_812298.1 or NP_813199.1

78. Phosphatidylethanolamine transport via ABC system (n-C18:0, periplasm)
   ATP [cytosol] + H2O [cytosol] + Phosphatidylethanolamine (dioctadecanoyl, n-C18:0) [cytosol] → ADP [cytosol] + H+ [cytosol] + Phosphate [cytosol] + Phosphatidylethanolamine (dioctadecanoyl, n-C18:0) [periplasm]
   Genes: NP_810219.1 or NP_812298.1 or NP_813199.1

79. Phosphatidylethanolamine transport via ABC system (n-C18:1, periplasm)
   ATP [cytosol] + H2O [cytosol] + Phosphatidylethanolamine (dioctadec-11-enoyl, n-C18:1) [cytosol] → ADP [cytosol] + H+ [cytosol] + Phosphate [cytosol] + Phosphatidylethanolamine (dioctadec-11-enoyl, n-C18:1) [periplasm]
   Genes: NP_810219.1 or NP_812298.1 or NP_813199.1

80. Phosphatidylglycerol transport via ABC system (n-C12:0, periplasm)
   ATP [cytosol] + H2O [cytosol] + Phosphatidylglycerol (didodecanoyl, n-C12:0) [cytosol] → ADP [cytosol] + H+ [cytosol] + Phosphate [cytosol] + Phosphatidylglycerol (didodecanoyl, n-C12:0) [periplasm]
   Genes: NP_812298.1 or NP_813199.1

81. Phosphatidylglycerol transport via ABC system (n-C14:0, periplasm)
   ATP [cytosol] + H2O [cytosol] + Phosphatidylglycerol (ditetradecanoyl, n-C14:0) [cytosol] → ADP [cytosol] + H+ [cytosol] + Phosphate [cytosol] + Phosphatidylglycerol (ditetradecanoyl, n-C14:0) [periplasm]
   Genes: NP_812298.1 or NP_813199.1

82. Phosphatidylglycerol transport via ABC system (n-C14:1, periplasm)
   ATP [cytosol] + H2O [cytosol] + Phosphatidylglycerol (ditetradec-7-enoyl, n-C14:1) [cytosol] → ADP [cytosol] + H+ [cytosol] + Phosphate [cytosol] + Phosphatidylglycerol (ditetradec-7-enoyl, n-C14:1) [periplasm]
   Genes: NP_812298.1 or NP_813199.1

83. Phosphatidylglycerol transport via ABC system (n-C16:0, periplasm)
   ATP [cytosol] + H2O [cytosol] + Phosphatidylglycerol (dihexadecanoyl, n-C16:0) [cytosol] → ADP [cytosol] + H+ [cytosol] + Phosphate [cytosol] + Phosphatidylglycerol (dihexadecanoyl, n-C16:0) [periplasm]
   Genes: NP_812298.1 or NP_813199.1

84. Phosphatidylglycerol transport via ABC system (n-C16:1, periplasm)
   ATP [cytosol] + H2O [cytosol] + Phosphatidylglycerol (dihexadec-9-enoyl, n-C16:1) [cytosol] → ADP [cytosol] + H+ [cytosol] + Phosphate [cytosol] + Phosphatidylglycerol (dihexadec-9-enoyl, n-C16:1) [periplasm]
   Genes: NP_812298.1 or NP_813199.1

85. Phosphatidylglycerol transport via ABC system (n-C18:0, periplasm)
   ATP [cytosol] + H2O [cytosol] + Phosphatidylglycerol (dioctadecanoyl, n-C18:0) [cytosol] → ADP [cytosol] + H+ [cytosol] + Phosphate [cytosol] + Phosphatidylglycerol (dioctadecanoyl, n-C18:0) [periplasm]
   Genes: NP_812298.1 or NP_813199.1

86. Phosphatidylglycerol transport via ABC system (n-C18:1, periplasm)
   ATP [cytosol] + H2O [cytosol] + Phosphatidylglycerol (dioctadec-11-enoyl, n-C18:1) [cytosol] → ADP [cytosol] + H+ [cytosol] + Phosphate [cytosol] + Phosphatidylglycerol (dioctadec-11-enoyl, n-C18:1) [periplasm]
   Genes: NP_812298.1 or NP_813199.1

87. Phosphatidylglycerophosphate transport via ABC system (n-C12:0, periplasm)
   ATP [cytosol] + H2O [cytosol] + Phosphatidylglycerophosphate (didodecanoyl, n-C12:0) [cytosol] → ADP [cytosol] + H+ [cytosol] + Phosphate [cytosol] + Phosphatidylglycerophosphate (didodecanoyl, n-C12:0) [periplasm]
   Genes: NP_810219.1 or NP_812298.1 or NP_813199.1

88. Phosphatidylglycerophosphate transport via ABC system (n-C14:0, periplasm)
   ATP [cytosol] + H2O [cytosol] + Phosphatidylglycerophosphate (ditetradecanoyl, n-C14:0) [cytosol] → ADP [cytosol] + H+ [cytosol] + Phosphate [cytosol] + Phosphatidylglycerophosphate (ditetradecanoyl, n-C14:0) [periplasm]
   Genes: NP_812298.1 or NP_813199.1

89. Phosphatidylglycerophosphate transport via ABC system (n-C14:1, periplasm)
   ATP [cytosol] + H2O [cytosol] + Phosphatidylglycerophosphate (ditetradec-7-enoyl, n-C14:1) [cytosol] → ADP [cytosol] + H+ [cytosol] + Phosphate [cytosol] + Phosphatidylglycerophosphate (ditetradec-7-enoyl, n-C14:1) [periplasm]
   Genes: NP_812298.1 or NP_813199.1

90. Phosphatidylglycerophosphate transport via ABC system (n-C16:0, periplasm)
   ATP [cytosol] + H2O [cytosol] + Phosphatidylglycerophosphate (dihexadecanoyl, n-C16:0) [cytosol] → ADP [cytosol] + H+ [cytosol] + Phosphate [cytosol] + Phosphatidylglycerophosphate (dihexadecanoyl, n-C16:0) [periplasm]
   Genes: NP_810219.1 or NP_812298.1 or NP_813199.1

91. Phosphatidylglycerophosphate transport via ABC system (n-C16:1, periplasm)
   ATP [cytosol] + H2O [cytosol] + Phosphatidylglycerophosphate (dihexadec-9-enoyl, n-C16:1) [cytosol] → ADP [cytosol] + H+ [cytosol] + Phosphate [cytosol] + Phosphatidylglycerophosphate (dihexadec-9-enoyl, n-C16:1) [periplasm]
   Genes: NP_810219.1 or NP_812298.1 or NP_813199.1

92. Phosphatidylglycerophosphate transport via ABC system (n-C18:0, periplasm)
   ATP [cytosol] + H2O [cytosol] + Phosphatidylglycerophosphate (dioctadecanoyl, n-C18:0) [cytosol] → ADP [cytosol] + H+ [cytosol] + Phosphate [cytosol] + Phosphatidylglycerophosphate (dioctadecanoyl, n-C18:0) [periplasm]
   Genes: NP_810219.1 or NP_812298.1 or NP_813199.1

93. Phosphatidylglycerophosphate transport via ABC system (n-C18:1, periplasm)
   ATP [cytosol] + H2O [cytosol] + Phosphatidylglycerophosphate (dioctadec-11-enoyl, n-C18:1) [cytosol] → ADP [cytosol] + H+ [cytosol] + Phosphate [cytosol] + Phosphatidylglycerophosphate (dioctadec-11-enoyl, n-C18:1) [periplasm]
   Genes: NP_810219.1 or NP_812298.1 or NP_813199.1

94. Phosphate transport in via three Na+ symporter (periplasm)
   3 Sodium [periplasm] + Phosphate [periplasm] → 3 Sodium [cytosol] + Phosphate [cytosol]
   Genes: NP_811441.1

95. Inorganic diphosphatase (one proton translocation) (periplasm), EC 3.6.1.1
   H2O [cytosol] + Diphosphate [cytosol] → 2 Phosphate [cytosol] + H+ [periplasm]
   Genes: NP_812323.1

96. Na+/Propionate symporter (periplasm)
   Sodium [periplasm] + Propionate (n-C3:0) [periplasm] → Sodium [cytosol] + Propionate (n-C3:0) [cytosol]

97. L-Prolinylglycine (Pro-Gly) transport via ABC system (periplasm)
   ATP [cytosol] + H2O [cytosol] + L-Prolinylglycine [periplasm] → ADP [cytosol] + H+ [cytosol] + Phosphate [cytosol] + L-Prolinylglycine [cytosol]

98. D-ribose transport via ABC system (periplasm), EC 3.6.3.17
   ATP [cytosol] + H2O [cytosol] + D-Ribose [periplasm] → ADP [cytosol] + H+ [cytosol] + Phosphate [cytosol] + D-Ribose [cytosol]
   Genes: NP_809475.1

99. Salmochelin S4 transport via ABC system periplasm
   ATP [cytosol] + H2O [cytosol] + Salmochelin-S4 [cytosol] → ADP [cytosol] + H+ [cytosol] + Phosphate [cytosol] + Salmochelin-S4 [periplasm]
   Genes: NP_808986.1

100. D-tartrate transport via proton symport (3 H) (periplasm)
   3 H+ [periplasm] + D-tartrate [periplasm] → 3 H+ [cytosol] + D-tartrate [cytosol]
   Genes: NP_811668.1

101. Thymidine transport in via proton symport (periplasm)
   H+ [periplasm] + Thymidine [periplasm] ⇌ H+ [cytosol] + Thymidine [cytosol]
   Genes: NP_813241.1

102. UHBZ1t LPAREN pp RPAREN
   H+ [periplasm] + 4-Hydroxybenzoate [periplasm] ⇌ 4-Hydroxybenzoate [cytosol] + H+ [cytosol]
   Genes: NP_810351.1

103. Uridine transport in via proton symport (periplasm)
   H+ [periplasm] + Uridine [periplasm] ⇌ H+ [cytosol] + Uridine [cytosol]
   Genes: NP_813241.1

104. Xanthine transport in via proton symport (periplasm)
   H+ [periplasm] + Xanthine [periplasm] → H+ [cytosol] + Xanthine [cytosol]
   Genes: NP_813384.1

105. Xanthosine transport via proton symport (periplasm)
   H+ [periplasm] + Xanthosine [periplasm] ⇌ H+ [cytosol] + Xanthosine [cytosol]
   Genes: NP_813241.1

106. D-xylose transport in via proton symport (periplasm)
   H+ [periplasm] + D-Xylose [periplasm] → H+ [cytosol] + D-Xylose [cytosol]
   Genes: NP_809367.1 or NP_809707.1 or NP_813308.1

107. Zinc transport out via antiport (periplasm)
   Zinc [cytosol] + H+ [periplasm] + Potassium [periplasm] → H+ [cytosol] + Potassium [cytosol] + Zinc [periplasm]
   Genes: NP_809591.1 and NP_809592.1 and NP_810054.1 and NP_812880.1

108. 4-aminobutyrate transport in via proton symport (periplasm)
   4-Aminobutanoate [periplasm] + H+ [periplasm] → 4-Aminobutanoate [cytosol] + H+ [cytosol]

109. 4-aminobutyrate/glutamate antiport (periplasm)
   4-Aminobutanoate [cytosol] + L-Glutamate [periplasm] ⇌ L-Glutamate [cytosol] + 4-Aminobutanoate [periplasm]
   Genes: NP_811486.1

110. L-cysteine uptake via ABC system (periplasm), EC 3.6.3.21
   ATP [cytosol] + H2O [cytosol] + L-Cysteine [periplasm] → ADP [cytosol] + L-Cysteine [cytosol] + H+ [cytosol] + Phosphate [cytosol]

111. L-cysteine export via facilitated transport
   L-Cysteine [cytosol] → L-Cysteine [periplasm]
   Genes: NP_812035.1

112. Glutathione export via ABC system (cytoplasm to periplasm)
   ATP [cytosol] + Reduced glutathione [cytosol] + H2O [cytosol] → ADP [cytosol] + H+ [cytosol] + Phosphate [cytosol] + Reduced glutathione [periplasm]
   Genes: NP_808986.1

113. Reduced glutathione via ABC system (periplasm)
   ATP [cytosol] + H2O [cytosol] + Reduced glutathione [periplasm] → ADP [cytosol] + Reduced glutathione [cytosol] + H+ [cytosol] + Phosphate [cytosol]

114. Indole transport via proton symport, irreversible (periplasm)
   H+ [cytosol] + Indole [cytosol] → H+ [periplasm] + Indole [periplasm]
   Genes: NP_809217.1 or NP_811706.1 or (NP_809217.1 and NP_809218.1) or (NP_809217.1 and NP_809218.1 and NP_809867.1) or (NP_809217.1 and NP_809799.1 and NP_809867.1)

115. Indole transport via proton symport, reversible (periplasm)
   H+ [periplasm] + Indole [periplasm] ⇌ H+ [cytosol] + Indole [cytosol]

116. Melibiose transport in via symport (periplasm)
   H+ [periplasm] + Melibiose [periplasm] → H+ [cytosol] + Melibiose [cytosol]

117. Melibiose transport in via antiport (periplasm)
   Melibiose [cytosol] + H+ [periplasm] → H+ [cytosol] + Melibiose [periplasm]
   Genes: NP_812025.1